Nucleotides in an organism or community that the file does not name
Subsystem of SRR9222021.asm1 (Gibbons-Lab/2021_microbiome_course_data), a genome-scale metabolic model of an organism or community that the file does not name. It holds 7 reactions and 7 genes.
The model file names no subsystems; reactions are grouped by the subsystem or pathway that their identifiers have in BiGG, VMH, KEGG or MetaCyc, so a group may be only a fragment of its pathway.

- DAMP + DATP <-> 2 DADP in the cytosol. Adenylate kinase (d form), encoded by k141_105_21.
- ADPglucose + H2O -> AMP + D-Glucose 1-phosphate + 2 H+ in the cytosol. ADPglucose diphosphatase (EC 3.6.1.13, 3.6.1.21, 3.6.1.9), encoded by k141_81_64.
- H2O + 3'-Phosphoadenylyl sulfate -> Adenosine 5'-phosphosulfate + Phosphate in the cytosol. 3'-Phospho-5'-adenylyl sulfate 3'-phosphohydrolase (EC 3.1.3.7), encoded by k141_35_83.
- CMP + CTP <-> 2 CDP in the cytosol. Adenylate kinase, encoded by k141_105_21.
- CTP + DCMP <-> CDP + DCDP in the cytosol. Adenylate kinase, encoded by k141_105_21.
- DUDP + H2O -> DUMP + H+ + Phosphate in the cytosol. Nucleoside-diphosphatase (dUDP) (EC 3.6.1.23), encoded by k141_19_2.
- ATP + H+ + Sulfate -> Adenosine 5'-phosphosulfate + Diphosphate in the cytosol. Sulfate adenylyltransferase (EC 2.7.7.4), encoded by k141_35_80 or (k141_35_78 and k141_35_79).